# Biosynthesis of cofactors - Pandoraea sputorum (part 1 of 2)
KEGG pathway pspu01240
Organism: Pandoraea sputorum (Prokaryotes > Bacteria > Betaproteobacteria > Pandoraea)
Genes are placed on KEGG's reference pathway by orthology. The organism may not use every step.
Only part of this genome's gene assignments is listed here.
Class: Pathway map

## Cobalamin biosynthesis, cobyrinate a,c-diamide => cobalamin (module M00122, complete in this genome)
1. Cob(II)yrinate a,c diamide => Adenosyl cobyrinate a,c diamide. 2 ATP + 2 Cob(II)yrinate a,c diamide + [Reduced NADPH---hemoprotein reductase] <=> 2 Triphosphate + 2 Adenosyl cobyrinate a,c diamide + [Oxidized NADPH---hemoprotein reductase] (R12184, EC 2.5.1.17). Catalysed by cob(I)alamin adenosyltransferase: NA29_24520; cob(I)alamin adenosyltransferase: NA29_21820.
2. Adenosyl cobyrinate a,c diamide => Adenosyl cobyrinate hexaamide. Adenosyl cobyrinate a,c diamide + 4 L-Glutamine + 4 ATP + 4 H2O <=> Adenosyl cobyrinate hexaamide + 4 L-Glutamate + 4 Orthophosphate + 4 ADP (R05225, EC 6.3.5.10). Catalysed by adenosylcobyric acid synthase: NA29_21775.
3. Adenosyl cobyrinate hexaamide => Adenosyl cobinamide. ATP + Adenosyl cobyrinate hexaamide + (R)-1-Aminopropan-2-ol <=> ADP + Orthophosphate + Adenosyl cobinamide (R07302, EC 6.3.1.10). Catalysed by cobalamin biosynthesis protein CobC: NA29_21790; adenosylcobinamide-phosphate synthase: NA29_19845, NA29_21785.
4. Adenosyl cobinamide => Adenosyl cobinamide phosphate. Adenosyl cobinamide + ATP <=> Adenosyl cobinamide phosphate + ADP (R05221, EC 2.7.1.156). Catalysed by adenosylcobinamide kinase / adenosylcobinamide-phosphate guanylyltransferase: NA29_21780. Alternatively: Adenosyl cobinamide + GTP <=> Adenosyl cobinamide phosphate + GDP (R06558, EC 2.7.1.156). Catalysed by adenosylcobinamide kinase / adenosylcobinamide-phosphate guanylyltransferase: NA29_21780.
* Alternative to steps 3-4: Adenosyl cobyrinate hexaamide => Adenosyl cobinamide phosphate. Adenosyl cobyrinate hexaamide + D-1-Aminopropan-2-ol O-phosphate + ATP <=> Adenosyl cobinamide phosphate + ADP + Orthophosphate (R06529, EC 6.3.1.10). Catalysed by cobalamin biosynthesis protein CobC: NA29_21790; adenosylcobinamide-phosphate synthase: NA29_19845, NA29_21785.
5. Adenosyl cobinamide phosphate => Adenosine-GDP-cobinamide. Adenosyl cobinamide phosphate + GTP <=> Adenosine-GDP-cobinamide + Diphosphate (R05222, EC 2.7.7.62). Catalysed by adenosylcobinamide kinase / adenosylcobinamide-phosphate guanylyltransferase: NA29_21780.
6. New starting compound: Dimethylbenzimidazole => N1-(5-Phospho-alpha-D-ribosyl)-5,6-dimethylbenzimidazole. Nicotinate D-ribonucleotide + Dimethylbenzimidazole <=> Nicotinate + N1-(5-Phospho-alpha-D-ribosyl)-5,6-dimethylbenzimidazole + H+ (R04148, EC 2.4.2.21). Catalysed by nicotinate-nucleotide--dimethylbenzimidazole phosphoribosyltransferase: NA29_21815.
7. N1-(5-Phospho-alpha-D-ribosyl)-5,6-dimethylbenzimidazole => alpha-Ribazole. N1-(5-Phospho-alpha-D-ribosyl)-5,6-dimethylbenzimidazole + H2O <=> alpha-Ribazole + Orthophosphate (R04594, EC 3.1.3.73). Catalysed by alpha-ribazole phosphatase: NA29_21805.
8. Adenosine-GDP-cobinamide + alpha-Ribazole => Cobamide coenzyme. Cobamide coenzyme + GMP <=> Adenosine-GDP-cobinamide + alpha-Ribazole (R05223, EC 2.7.8.26). Catalysed by adenosylcobinamide-GDP ribazoletransferase: NA29_21810.

## Ubiquinone biosynthesis, prokaryotes, chorismate (+ polyprenyl-PP) => ubiquinol (module M00117, complete in this genome)
1. Chorismate <=> 4-Hydroxybenzoate. 4-Hydroxybenzoate + Pyruvate <=> Chorismate (R01302, EC 4.1.3.40). Catalysed by chorismate lyase: NA29_19605.
2. 4-Hydroxybenzoate + all-trans-Polyprenyl diphosphate => 4-Hydroxy-3-polyprenylbenzoate. all-trans-Polyprenyl diphosphate + 4-Hydroxybenzoate <=> 4-Hydroxy-3-polyprenylbenzoate + Diphosphate (R05000, EC 2.5.1.39). Catalysed by 4-hydroxybenzoate polyprenyltransferase: NA29_24575.
3. 4-Hydroxy-3-polyprenylbenzoate => 2-Polyprenylphenol. 2-Polyprenylphenol + CO2 <=> 4-Hydroxy-3-polyprenylbenzoate (R04985, EC 4.1.1.98). Catalysed by 4-hydroxy-3-polyprenylbenzoate decarboxylase: NA29_22600; flavin prenyltransferase: NA29_01730.
4. 2-Polyprenylphenol => 2-Polyprenyl-6-hydroxyphenol. 2-Polyprenylphenol + NADPH + H+ + Oxygen <=> 2-Polyprenyl-6-hydroxyphenol + NADP+ + H2O (R08768, EC 1.14.13.240). Catalysed by 2-polyprenylphenol 6-hydroxylase: NA29_01655.
5. 2-Polyprenyl-6-hydroxyphenol => 2-Polyprenyl-6-methoxyphenol. 2-Polyprenyl-6-hydroxyphenol + S-Adenosyl-L-methionine <=> 2-Polyprenyl-6-methoxyphenol + S-Adenosyl-L-homocysteine (R08769, EC 2.1.1.222). Catalysed by 2-polyprenyl-6-hydroxyphenyl methylase / 3-demethylubiquinone-9 3-methyltransferase: NA29_19915.
6. 2-Polyprenyl-6-methoxyphenol => 2-Methoxy-6-all-trans-polyprenyl-1,4-benzoquinol. 2-Polyprenyl-6-methoxyphenol + Oxygen <=> 2-Methoxy-6-all-trans-polyprenyl-1,4-benzoquinol + H2O (R12658, EC 1.14.13.-). Catalysed by 2-octaprenyl-6-methoxyphenol hydroxylase: NA29_00925.
7. 2-Methoxy-6-all-trans-polyprenyl-1,4-benzoquinol => 5-Methoxy-2-methyl-3-(all-trans-polyprenyl)benzene-1,4-diol. S-Adenosyl-L-methionine + 2-Methoxy-6-all-trans-polyprenyl-1,4-benzoquinol <=> S-Adenosyl-L-homocysteine + 5-Methoxy-2-methyl-3-(all-trans-polyprenyl)benzene-1,4-diol (R09737, EC 2.1.1.201). Catalysed by demethylmenaquinone methyltransferase / 2-methoxy-6-polyprenyl-1,4-benzoquinol methylase: NA29_08650.
8. 5-Methoxy-2-methyl-3-(all-trans-polyprenyl)benzene-1,4-diol => 3-Demethylubiquinol. 5-Methoxy-2-methyl-3-(all-trans-polyprenyl)benzene-1,4-diol + Reduced acceptor + Oxygen <=> 3-Demethylubiquinol + Acceptor + H2O (R12067, EC 1.14.99.60). Catalysed by 3-demethoxyubiquinol 3-hydroxylase: NA29_01420.
9. 3-Demethylubiquinol => Ubiquinol. S-Adenosyl-L-methionine + 3-Demethylubiquinol <=> S-Adenosyl-L-homocysteine + Ubiquinol (R12657, EC 2.1.1.64). Catalysed by 2-polyprenyl-6-hydroxyphenyl methylase / 3-demethylubiquinone-9 3-methyltransferase: NA29_19915.

## Tetrahydrofolate biosynthesis, GTP => THF (module M00126, complete in this genome)
1. GTP => Formamidopyrimidine nucleoside triphosphate. GTP + H2O <=> Formamidopyrimidine nucleoside triphosphate (R00428, EC 3.5.4.16). Catalysed by GTP cyclohydrolase IA: NA29_12475; GTP cyclohydrolase IB: NA29_12175.
2. Formamidopyrimidine nucleoside triphosphate => 2,5-Diaminopyrimidine nucleoside triphosphate. Formamidopyrimidine nucleoside triphosphate + H2O <=> 2,5-Diaminopyrimidine nucleoside triphosphate + Formate (R05046, EC 3.5.4.16). Catalysed by GTP cyclohydrolase IA: NA29_12475; GTP cyclohydrolase IB: NA29_12175.
3. 2,5-Diaminopyrimidine nucleoside triphosphate <=> 2,5-Diamino-6-(5'-triphosphoryl-3',4'-trihydroxy-2'-oxopentyl)-amino-4-oxopyrimidine (R05048, EC 3.5.4.16). Catalysed by GTP cyclohydrolase IA: NA29_12475; GTP cyclohydrolase IB: NA29_12175.
4. 2,5-Diamino-6-(5'-triphosphoryl-3',4'-trihydroxy-2'-oxopentyl)-amino-4-oxopyrimidine => 7,8-Dihydroneopterin 3'-triphosphate. 7,8-Dihydroneopterin 3'-triphosphate + H2O <=> 2,5-Diamino-6-(5'-triphosphoryl-3',4'-trihydroxy-2'-oxopentyl)-amino-4-oxopyrimidine (R04639, EC 3.5.4.16). Catalysed by GTP cyclohydrolase IA: NA29_12475; GTP cyclohydrolase IB: NA29_12175.
5. 7,8-Dihydroneopterin 3'-triphosphate => Dihydroneopterin phosphate. 7,8-Dihydroneopterin 3'-triphosphate + H2O <=> Dihydroneopterin phosphate + Diphosphate (R04638, EC 3.6.1.67). Catalysed by dihydroneopterin triphosphate diphosphatase: NA29_08695.
6. Dihydroneopterin phosphate => 7,8-Dihydroneopterin. Reaction R04621.
7. 7,8-Dihydroneopterin => 6-(Hydroxymethyl)-7,8-dihydropterin. 7,8-Dihydroneopterin <=> Glycolaldehyde + 6-(Hydroxymethyl)-7,8-dihydropterin (R03504, EC 4.1.2.25). Catalysed by 7,8-dihydroneopterin aldolase/epimerase/oxygenase: NA29_05850.
8. 6-(Hydroxymethyl)-7,8-dihydropterin => 6-Hydroxymethyl-7,8-dihydropterin diphosphate. ATP + 6-(Hydroxymethyl)-7,8-dihydropterin <=> AMP + 6-Hydroxymethyl-7,8-dihydropterin diphosphate (R03503, EC 2.7.6.3). Catalysed by 2-amino-4-hydroxy-6-hydroxymethyldihydropteridine diphosphokinase: NA29_24395.
9. From the product of step 7: 6-(Hydroxymethyl)-7,8-dihydropterin => Dihydropteroate. 6-(Hydroxymethyl)-7,8-dihydropterin + 4-Aminobenzoate <=> Dihydropteroate + H2O (R03066, EC 2.5.1.15). Catalysed by dihydropteroate synthase: NA29_11510.
10. From the product of step 8: 6-Hydroxymethyl-7,8-dihydropterin diphosphate => Dihydropteroate. 6-Hydroxymethyl-7,8-dihydropterin diphosphate + 4-Aminobenzoate <=> Diphosphate + Dihydropteroate (R03067, EC 2.5.1.15). Catalysed by dihydropteroate synthase: NA29_11510.
11. Dihydropteroate => Dihydrofolate. ATP + Dihydropteroate + L-Glutamate <=> ADP + Orthophosphate + Dihydrofolate (R02237, EC 6.3.2.12, 6.3.2.17). Catalysed by dihydrofolate synthase / folylpolyglutamate synthase: NA29_18910.
12. Dihydrofolate <=> Tetrahydrofolate. Tetrahydrofolate + NAD+ <=> Dihydrofolate + NADH + H+ (R00936, EC 1.5.1.3). Catalysed by dihydrofolate reductase: NA29_19780. Alternatively: Tetrahydrofolate + NADP+ <=> Dihydrofolate + NADPH + H+ (R00939, EC 1.5.1.3). Catalysed by dihydrofolate reductase: NA29_19780.

## NAD biosynthesis, aspartate => quinolinate => NAD (module M00115, complete in this genome)
1. L-Aspartate => Iminoaspartate. L-Aspartate + Oxygen <=> Iminoaspartate + Hydrogen peroxide (R00481, EC 1.4.3.16). Catalysed by L-aspartate oxidase: NA29_23995. Alternatively: L-Aspartate + NAD+ <=> Iminoaspartate + NADH + H+ (R07410, EC 1.4.1.21). Catalysed by aspartate dehydrogenase: NA29_22330. Alternatively: L-Aspartate + NADP+ <=> Iminoaspartate + NADPH + H+ (R07407, EC 1.4.1.21). Catalysed by aspartate dehydrogenase: NA29_22330.
2. Iminoaspartate => Quinolinate. Quinolinate + 2 H2O + Orthophosphate <=> Iminoaspartate + Glycerone phosphate (R04292, EC 2.5.1.72). Catalysed by quinolinate synthase: NA29_24005.
3. Quinolinate => Nicotinate D-ribonucleotide. Nicotinate D-ribonucleotide + Diphosphate + CO2 <=> Quinolinate + 5-Phospho-alpha-D-ribose 1-diphosphate (R03348, EC 2.4.2.19). Catalysed by nicotinate-nucleotide pyrophosphorylase (carboxylating): NA29_11675, NA29_24000.
4. Nicotinate D-ribonucleotide => Deamino-NAD+. ATP + Nicotinate D-ribonucleotide <=> Diphosphate + Deamino-NAD+ (R03005, EC 2.7.7.18). Catalysed by nicotinate-nucleotide adenylyltransferase: NA29_23545.
5. Deamino-NAD+ => NAD+. ATP + Deamino-NAD+ + L-Glutamine + H2O <=> AMP + Diphosphate + NAD+ + L-Glutamate (R00257, EC 6.3.5.1). Catalysed by NAD+ synthase (glutamine-hydrolysing): NA29_21585.

## Pyrimidine ribonucleotide biosynthesis, UMP => UDP/UTP,CDP/CTP (module M00052, complete in this genome)
1. UMP <=> UDP. ATP + UMP <=> ADP + UDP (R00158, EC 2.7.4.22). Catalysed by uridylate kinase: NA29_17395.
2. UDP <=> UTP. ATP + UDP <=> ADP + UTP (R00156, EC 2.7.4.6). Catalysed by nucleoside-diphosphate kinase: NA29_18580.
3. UTP => CTP. ATP + UTP + Ammonia <=> ADP + Orthophosphate + CTP (R00571, EC 6.3.4.2). Catalysed by CTP synthase: NA29_19365. Alternatively: ATP + UTP + L-Glutamine + H2O <=> ADP + Orthophosphate + CTP + L-Glutamate (R00573, EC 6.3.4.2). Catalysed by CTP synthase: NA29_19365.
4. CTP <=> CDP. ATP + CDP <=> ADP + CTP (R00570, EC 2.7.4.6). Catalysed by nucleoside-diphosphate kinase: NA29_18580.

## Coenzyme A biosynthesis, pantothenate => CoA (module M00120, complete in this genome)
1. Pantothenate => D-4'-Phosphopantothenate. ATP + Pantothenate <=> ADP + D-4'-Phosphopantothenate (R03018, EC 2.7.1.33). Catalysed by type III pantothenate kinase: NA29_06525.
2. D-4'-Phosphopantothenate => (R)-4'-Phosphopantothenoyl-L-cysteine. CTP + D-4'-Phosphopantothenate + L-Cysteine <=> CMP + Diphosphate + (R)-4'-Phosphopantothenoyl-L-cysteine (R04231, EC 6.3.2.5). Catalysed by phosphopantothenoylcysteine decarboxylase / phosphopantothenate---cysteine ligase: NA29_24045.
3. (R)-4'-Phosphopantothenoyl-L-cysteine => Pantetheine 4'-phosphate. (R)-4'-Phosphopantothenoyl-L-cysteine <=> Pantetheine 4'-phosphate + CO2 (R03269, EC 4.1.1.36). Catalysed by phosphopantothenoylcysteine decarboxylase / phosphopantothenate---cysteine ligase: NA29_24045.
4. Pantetheine 4'-phosphate => Dephospho-CoA. ATP + Pantetheine 4'-phosphate <=> Diphosphate + Dephospho-CoA (R03035, EC 2.7.7.3). Catalysed by pantetheine-phosphate adenylyltransferase: NA29_06965.
5. Dephospho-CoA => CoA. ATP + Dephospho-CoA <=> ADP + CoA (R00130, EC 2.7.1.24). Catalysed by dephospho-CoA kinase: NA29_01300.

## Biotin biosynthesis, pimeloyl-ACP/CoA => biotin (module M00123, complete in this genome)
1. Pimeloyl-[acyl-carrier protein] => 8-Amino-7-oxononanoate. Pimeloyl-[acyl-carrier protein] + L-Alanine <=> 8-Amino-7-oxononanoate + Acyl-carrier protein + CO2 (R10124, EC 2.3.1.47). Catalysed by 8-amino-7-oxononanoate synthase: NA29_06310.
2. New starting compound: Pimeloyl-CoA => 8-Amino-7-oxononanoate. Pimeloyl-CoA + L-Alanine <=> 8-Amino-7-oxononanoate + CoA + CO2 (R03210, EC 2.3.1.47). Catalysed by 8-amino-7-oxononanoate synthase: NA29_06310.
3. 8-Amino-7-oxononanoate => 7,8-Diaminononanoate. S-Adenosyl-L-methionine + 8-Amino-7-oxononanoate <=> S-Adenosyl-4-methylthio-2-oxobutanoate + 7,8-Diaminononanoate (R03231, EC 2.6.1.62). Catalysed by adenosylmethionine---8-amino-7-oxononanoate aminotransferase: NA29_06315.
4. 7,8-Diaminononanoate => Dethiobiotin. ATP + 7,8-Diaminononanoate + CO2 <=> ADP + Orthophosphate + Dethiobiotin (R03182, EC 6.3.3.3). Catalysed by dethiobiotin synthetase: NA29_06305.
5. Dethiobiotin => Biotin. Dethiobiotin + Sulfur donor + 2 S-Adenosyl-L-methionine + 2 e- + 2 H+ <=> Biotin + 2 L-Methionine + 2 5'-Deoxyadenosine (R01078, EC 2.8.1.6). Catalysed by biotin synthase: NA29_06300.

## Adenine ribonucleotide biosynthesis, IMP => ADP,ATP (module M00049, complete in this genome)
1. IMP => N6-(1,2-Dicarboxyethyl)-AMP. GTP + IMP + L-Aspartate <=> GDP + Orthophosphate + N6-(1,2-Dicarboxyethyl)-AMP (R01135, EC 6.3.4.4). Catalysed by adenylosuccinate synthase: NA29_06795, NA29_18510.
2. N6-(1,2-Dicarboxyethyl)-AMP => AMP. N6-(1,2-Dicarboxyethyl)-AMP <=> Fumarate + AMP (R01083, EC 4.3.2.2). Catalysed by adenylosuccinate lyase: NA29_09070.
3. AMP => ADP. ATP + AMP <=> 2 ADP (R00127, EC 2.7.4.3). Catalysed by adenylate kinase: NA29_24205.
4. ADP => ATP. ATP + NDP <=> ADP + Nucleoside triphosphate (R00331, EC 2.7.4.6). Catalysed by nucleoside-diphosphate kinase: NA29_18580.

## Pantothenate biosynthesis, valine/L-aspartate => pantothenate (module M00119, complete in this genome)
1. L-Valine <=> 3-Methyl-2-oxobutanoic acid. L-Valine + 2-Oxoglutarate <=> 3-Methyl-2-oxobutanoic acid + L-Glutamate (R01214, EC 2.6.1.42). Catalysed by branched-chain amino acid aminotransferase: NA29_07485.
2. 3-Methyl-2-oxobutanoic acid => 2-Dehydropantoate. 5,10-Methylenetetrahydrofolate + 3-Methyl-2-oxobutanoic acid + H2O <=> Tetrahydrofolate + 2-Dehydropantoate (R01226, EC 2.1.2.11). Catalysed by 3-methyl-2-oxobutanoate hydroxymethyltransferase: NA29_24405.
3. 2-Dehydropantoate => (R)-Pantoate. Reaction R02472.
4. New starting compound: L-Aspartate => beta-Alanine. L-Aspartate <=> beta-Alanine + CO2 (R00489, EC 4.1.1.11). Catalysed by aspartate 1-decarboxylase: NA29_21765.
5. (R)-Pantoate + beta-Alanine => Pantothenate. ATP + (R)-Pantoate + beta-Alanine <=> AMP + Diphosphate + Pantothenate (R02473, EC 6.3.2.1). Catalysed by pantoate--beta-alanine ligase: NA29_21760.

## Lipoic acid biosynthesis, plants and bacteria, octanoyl-ACP => dihydrolipoyl-E2/H (module M00881, complete in this genome)
1. Octanoyl-[acp] => [Lipoyl-carrier protein E2]-N6-octanoyl-L-lysine. Octanoyl-[acp] + Lipoyl-carrier protein E2 <=> [Lipoyl-carrier protein E2]-N6-octanoyl-L-lysine + Acyl-carrier protein (R12427, EC 2.3.1.181). Catalysed by lipoyl(octanoyl) transferase: NA29_06605.
2. [Lipoyl-carrier protein E2]-N6-octanoyl-L-lysine => Enzyme N6-(dihydrolipoyl)lysine. [Lipoyl-carrier protein E2]-N6-octanoyl-L-lysine + [Fe-S] cluster scaffold protein carrying a [4Fe-4S]2+ cluster + 2 S-Adenosyl-L-methionine + 2 Reduced [2Fe-2S] ferredoxin + 8 H+ <=> Enzyme N6-(dihydrolipoyl)lysine + [Fe-S] cluster scaffold protein + 2 Hydrogen sulfide + 4 Fe2+ + 2 L-Methionine + 2 5'-Deoxyadenosine + 2 Oxidized [2Fe-2S] ferredoxin (R12423, EC 2.8.1.8). Catalysed by lipoyl synthase: NA29_06610.
3. From the substrate of step 1: Octanoyl-[acp] => [Glycine cleavage system H]-N6-octanoyl-L-lysine. Octanoyl-[acp] + Glycine cleavage system H <=> [Glycine cleavage system H]-N6-octanoyl-L-lysine + Acyl-carrier protein (R12428, EC 2.3.1.181). Catalysed by lipoyl(octanoyl) transferase: NA29_06605.
4. [Glycine cleavage system H]-N6-octanoyl-L-lysine => Dihydrolipoylprotein. [Glycine cleavage system H]-N6-octanoyl-L-lysine + [Fe-S] cluster scaffold protein carrying a [4Fe-4S]2+ cluster + 2 S-Adenosyl-L-methionine + 2 Reduced [2Fe-2S] ferredoxin + 8 H+ <=> Dihydrolipoylprotein + [Fe-S] cluster scaffold protein + 2 Hydrogen sulfide + 4 Fe2+ + 2 L-Methionine + 2 5'-Deoxyadenosine + 2 Oxidized [2Fe-2S] ferredoxin (R12424, EC 2.8.1.8). Catalysed by lipoyl synthase: NA29_06610.

## Glutathione biosynthesis, glutamate => glutathione (module M00118, complete in this genome)
1. L-Glutamate => gamma-L-Glutamyl-L-cysteine. ATP + L-Glutamate + L-Cysteine <=> ADP + Orthophosphate + gamma-L-Glutamyl-L-cysteine (R00894, EC 6.3.2.2). Catalysed by glutamate---cysteine ligase: NA29_06700, NA29_13905.
2. gamma-L-Glutamyl-L-cysteine => Glutathione. ATP + gamma-L-Glutamyl-L-cysteine + Glycine <=> ADP + Orthophosphate + Glutathione (R00497, EC 6.3.2.3). Catalysed by glutathione synthase: NA29_06710.

## Heme biosynthesis, plants and bacteria, glutamate => heme (module M00121, partly present)
1. L-Glutamate => L-Glutamyl-tRNA(Glu). tRNA(Glu) + L-Glutamate + ATP <=> L-Glutamyl-tRNA(Glu) + Diphosphate + AMP (R05578, EC 6.1.1.17). Catalysed by glutamyl-tRNA synthetase: NA29_18835.
2. L-Glutamyl-tRNA(Glu) => (S)-4-Amino-5-oxopentanoate. L-Glutamyl-tRNA(Glu) + NADPH + H+ <=> (S)-4-Amino-5-oxopentanoate + tRNA(Glu) + NADP+ (R04109, EC 1.2.1.70). Catalysed by glutamyl-tRNA reductase: NA29_01710.
3. (S)-4-Amino-5-oxopentanoate => 5-Aminolevulinate. 5-Aminolevulinate <=> (S)-4-Amino-5-oxopentanoate (R02272, EC 5.4.3.8). Catalysed by glutamate-1-semialdehyde 2,1-aminomutase: NA29_22495.
4. 5-Aminolevulinate => Porphobilinogen. 2 5-Aminolevulinate <=> Porphobilinogen + 2 H2O (R00036, EC 4.2.1.24). Catalysed by porphobilinogen synthase: NA29_02625.
5. Porphobilinogen => Hydroxymethylbilane. 4 Porphobilinogen + H2O <=> Hydroxymethylbilane + 4 Ammonia (R00084, EC 2.5.1.61). Catalysed by hydroxymethylbilane synthase: NA29_21675.
6. Hydroxymethylbilane => Uroporphyrinogen III. Reaction R03165.
7. Uroporphyrinogen III => Coproporphyrinogen III. Uroporphyrinogen III <=> Coproporphyrinogen III + 4 CO2 (R03197, EC 4.1.1.37). Catalysed by uroporphyrinogen decarboxylase: NA29_03500.
8. Coproporphyrinogen III => Protoporphyrinogen IX. Coproporphyrinogen III + Oxygen <=> Protoporphyrinogen IX + 2 CO2 + 2 H2O (R03220, EC 1.3.3.3). Catalysed by coproporphyrinogen III oxidase: NA29_23540. Alternatively: Coproporphyrinogen III + 2 S-Adenosyl-L-methionine <=> Protoporphyrinogen IX + 2 CO2 + 2 L-Methionine + 2 5'-Deoxyadenosine (R06895, EC 1.3.98.3). Catalysed by oxygen-independent coproporphyrinogen III oxidase: NA29_04995.
9. Protoporphyrinogen IX => Protoporphyrin. Reaction R03222 or R09489 or R12605.
10. Protoporphyrin => Heme. Protoporphyrin + Fe2+ <=> Heme + 2 H+ (R00310, EC 4.98.1.1). Catalysed by protoporphyrin/coproporphyrin ferrochelatase: NA29_24470.

## Riboflavin biosynthesis, plants and bacteria, GTP => riboflavin/FMN/FAD (module M00125, partly present)
1. GTP => 2,5-Diamino-6-(5-phospho-D-ribosylamino)pyrimidin-4(3H)-one. GTP + 4 H2O <=> Formate + 2,5-Diamino-6-(5-phospho-D-ribosylamino)pyrimidin-4(3H)-one + 2 Orthophosphate (R00425, EC 3.5.4.25). Catalysed by GTP cyclohydrolase II: NA29_20335; 3,4-dihydroxy 2-butanone 4-phosphate synthase / GTP cyclohydrolase II: NA29_22575.
2. 2,5-Diamino-6-(5-phospho-D-ribosylamino)pyrimidin-4(3H)-one => 5-Amino-6-(5'-phosphoribosylamino)uracil. 2,5-Diamino-6-(5-phospho-D-ribosylamino)pyrimidin-4(3H)-one + H2O <=> 5-Amino-6-(5'-phosphoribosylamino)uracil + Ammonia (R03459, EC 3.5.4.26). Catalysed by diaminohydroxyphosphoribosylaminopyrimidine deaminase / 5-amino-6-(5-phosphoribosylamino)uracil reductase: NA29_22515.
3. 5-Amino-6-(5'-phosphoribosylamino)uracil => 5-Amino-6-(5'-phospho-D-ribitylamino)uracil. 5-Amino-6-(5'-phospho-D-ribitylamino)uracil + NADP+ <=> 5-Amino-6-(5'-phosphoribosylamino)uracil + NADPH + H+ (R03458, EC 1.1.1.193). Catalysed by diaminohydroxyphosphoribosylaminopyrimidine deaminase / 5-amino-6-(5-phosphoribosylamino)uracil reductase: NA29_22515.
4. 5-Amino-6-(5'-phospho-D-ribitylamino)uracil => 5-Amino-6-(1-D-ribitylamino)uracil. Reaction R07280.
